BC (cumbof/muODE): dTDP-sibirosamine biosynthesis
Organism: an organism or community that the file does not name
3 reactions and 3 genes.

- Glucose-1-phosphate + TTP ⇌ PPi + dTDPglucose in the cytosol. dTTP:alpha-D-glucose-1-phosphate thymidylyltransferase (EC 2.7.7.24), encoded by CP022412_2_3528.
- dTDPglucose → H2O + dTDP-4-oxo-6-deoxy-D-glucose in the cytosol. dTDPglucose 4,6-hydro-lyase (EC 4.2.1.46), encoded by CP022412_2_3527.
- dTDP-4-oxo-6-deoxy-D-glucose ⇌ dTDP-4-oxo-L-rhamnose in the cytosol. dTDP-4-dehydro-6-deoxy-D-glucose 3,5-epimerase (EC 5.1.3.13), encoded by CP022412_2_2646.

Genes: CP022412_2_3528, CP022412_2_3527, CP022412_2_2646